phenylethanol biosynthesis in an organism or community that the file does not name
Subsystem of Leptolyngbya_sp.O-77 (paromita98/RECONSTRUCTION-OF-GENOME-SCALE-METABOLIC-MODEL), a genome-scale metabolic model of an organism or community that the file does not name. It holds 35 reactions and 3 genes.

1. Ethanol:NAD+ oxidoreductase, EC 1.1.1.1
   NAD + Ethanol ⇌ H+ + NADH + Acetaldehyde  (cytosol)
   Genes: NZ_AP017367_1_4647411_4644808

2. Glycerol:NAD+ oxidoreductase, EC 1.1.1.1
   NAD + Glycerol ⇌ H+ + NADH + D-Glyceraldehyde  (cytosol)
   Genes: NZ_AP017367_1_4647411_4644808

3. Retinol:NAD+ oxidoreductase, EC 1.1.1.1
   NAD + Retinol ⇌ H+ + NADH + Retinal  (cytosol)
   Genes: NZ_AP017367_1_4647411_4644808

4. Tryptamine:oxygen oxidoreductase(deaminating)(flavin-containing), EC 1.4.3.22
   H2O + O2 + Tryptamine → NH3 + H2O2 + Indoleacetaldehyde  (cytosol)
   Genes: NZ_AP017367_1_2337807_2335879 or NZ_AP017367_1_3913643_3914974

5. Propane-1,3-diol:NAD+ 1-oxidoreductase, EC 1.1.1.1
   H+ + NADH + Propanal ⇌ NAD + Optal  (cytosol)
   Genes: NZ_AP017367_1_4647411_4644808

6. Tyramine:oxygen oxidoreductase(deaminating)(flavin-containing), EC 1.4.3.21, 1.4.3.4, 1.4.3.9
   H2O + O2 + Tyramine → NH3 + H2O2 + 4-Hydroxyphenylacetaldehyde  (cytosol)
   Genes: NZ_AP017367_1_2337807_2335879 or NZ_AP017367_1_3913643_3914974

7. 4-Hydroxyphenylethanol:NAD+ oxidoreductase, EC 1.1.1.1
   NAD + Tyrosol ⇌ H+ + NADH + 4-Hydroxyphenylacetaldehyde  (cytosol)
   Genes: NZ_AP017367_1_4647411_4644808

8. Aminoacetone:oxygen oxidoreductase(deaminating)(flavin-containing), EC 1.4.3.21, 1.4.3.4, 1.4.3.9
   H2O + O2 + Aminoacetone → NH3 + 2-Oxopropanal + H2O2  (cytosol)
   Genes: NZ_AP017367_1_2337807_2335879 or NZ_AP017367_1_3913643_3914974

9. 4-[(1R)-2-Amino-1-hydroxyethyl]-1,2-benzenediol:oxygen oxidoreductase(deaminating)(flavin-containing), EC 1.4.3.21, 1.4.3.4, 1.4.3.9
   H2O + O2 + Arterenol → NH3 + H2O2 + 3,4-Dihydroxymandelaldehyde  (cytosol)
   Genes: NZ_AP017367_1_2337807_2335879 or NZ_AP017367_1_3913643_3914974

10. 3,4-Dihydroxyphenylethyleneglycol:NAD+ oxidoreductase, EC 1.1.1.1
   NAD + 3,4-Dihydroxyphenylethyleneglycol ⇌ H+ + NADH + 3,4-Dihydroxymandelaldehyde  (cytosol)
   Genes: NZ_AP017367_1_4647411_4644808

11. Phenylethylalcohol:NAD+ oxidoreductase, EC 1.1.1.1
   NAD + 2-phenylethanol ⇌ H+ + NADH + alpha-Tolualdehyde  (cytosol)
   Genes: NZ_AP017367_1_4647411_4644808

12. Phenethylamine:oxygen oxidoreductase (deaminating), EC 1.4.3.21, 1.4.3.4, 1.4.3.9
   H2O + O2 + Phenethylamine → NH3 + H2O2 + alpha-Tolualdehyde  (cytosol)
   Genes: NZ_AP017367_1_2337807_2335879 or NZ_AP017367_1_3913643_3914974

13. 5-Hydroxytryptamine:oxygen oxidoreductase(deaminating)(flavin-containing), EC 1.4.3.21, 1.4.3.4, 1.4.3.9
   H2O + O2 + Serotonin → NH3 + H2O2 + 5-Hydroxyindoleacetaldehyde  (cytosol)
   Genes: NZ_AP017367_1_2337807_2335879 or NZ_AP017367_1_3913643_3914974

14. 4-[(1R)-1-Hydroxy-2-(methylamino)ethyl]-1,2-benzenediol:oxygen oxidoreductase(deaminating)(flavin-containing), EC 1.4.3.21, 1.4.3.4, 1.4.3.9
   H2O + O2 + L-Adrenaline → H2O2 + Methanamine + 3,4-Dihydroxymandelaldehyde  (cytosol)
   Genes: NZ_AP017367_1_2337807_2335879 or NZ_AP017367_1_3913643_3914974

15. N-Acetylputrescine:oxygen oxidoreductase(deaminating)(flavin-containing), EC 1.4.3.21, 1.4.3.4, 1.4.3.9
   H2O + O2 + N-Acetylputrescine → NH3 + H2O2 + N4-Acetylaminobutanal  (cytosol)
   Genes: NZ_AP017367_1_2337807_2335879 or NZ_AP017367_1_3913643_3914974

16. 4-(2-Aminoethyl)-1,2-benzenediol:oxygen oxidoreductase(deaminating)(flavin-containing), EC 1.4.3.21, 1.4.3.4, 1.4.3.9
   H2O + O2 + Dopamine → NH3 + H2O2 + Protocatechuatealdehyde  (cytosol)
   Genes: NZ_AP017367_1_2337807_2335879 or NZ_AP017367_1_3913643_3914974

17. N-Methylhistamine:oxygen oxidoreductase (deaminating) (copper-containing), EC 1.4.3.21, 1.4.3.4, 1.4.3.9
   H2O + O2 + 3-Methylhistamine → NH3 + H2O2 + Methylimidazoleacetaldehyde  (cytosol)
   Genes: NZ_AP017367_1_2337807_2335879 or NZ_AP017367_1_3913643_3914974

18. rxn03282, EC 1.1.1.1
   NAD + 5beta-Cholestane-3alpha,7alpha,26-triol ⇌ H+ + NADH + 3alpha,7alpha-Dihydroxy-5beta-cholestan-26-al  (cytosol)
   Genes: NZ_AP017367_1_4647411_4644808

19. 3-Methoxytyramine:oxygen oxidoreductase (deaminating) (copper-containing), EC 1.4.3.21, 1.4.3.4, 1.4.3.9
   H2O + O2 + 3-Methoxytyramine → NH3 + H2O2 + 3-Methoxy-4-hydroxyphenylacetaldehyde  (cytosol)
   Genes: NZ_AP017367_1_2337807_2335879 or NZ_AP017367_1_3913643_3914974

20. L-Normetanephrine:oxygen oxidoreductase (deaminating) (copper-containing), EC 1.4.3.21, 1.4.3.4, 1.4.3.9
   H2O + O2 + L-Normetanephrine → NH3 + H2O2 + 3-Methoxy-4-hydroxyphenylglycolaldehyde  (cytosol)
   Genes: NZ_AP017367_1_2337807_2335879 or NZ_AP017367_1_3913643_3914974

21. L-Metanephrine:oxygen oxidoreductase (deaminating) (flavin-containing), EC 1.4.3.21, 1.4.3.4, 1.4.3.9
   H2O + O2 + L-Metanephrine → H2O2 + Methanamine + 3-Methoxy-4-hydroxyphenylglycolaldehyde  (cytosol)
   Genes: NZ_AP017367_1_2337807_2335879 or NZ_AP017367_1_3913643_3914974

22. 3-Hydroxykynurenamine:oxygen oxidoreductase(deaminating)(flavin-containing), EC 1.4.3.21, 1.4.3.4, 1.4.3.9
   O2 + 3-Hydroxykynurenamine → NH3 + H2O2 + Quinoline-4,8-diol  (cytosol)
   Genes: NZ_AP017367_1_2337807_2335879 or NZ_AP017367_1_3913643_3914974

23. 5-Hydroxykynurenamine:oxygen oxidoreductase(deaminating)(flavin-containing), EC 1.4.3.21, 1.4.3.4, 1.4.3.9
   O2 + 5-Hydroxykynurenamine → NH3 + H2O2 + Quinoline-4,6-diol  (cytosol)
   Genes: NZ_AP017367_1_2337807_2335879 or NZ_AP017367_1_3913643_3914974

24. 3-Methylbutanol:NAD(P) oxidoreductase, EC 1.1.1.1
   NAD + Isoamyl alcohol ⇌ H+ + NADH + 3-Methylbutanal  (cytosol)
   Genes: NZ_AP017367_1_4647411_4644808

25. 1-hydroxymethylnaphthalene:NAD+ oxidoreductase, EC 1.1.1.1
   NAD + 1-Naphthalenemethanol ⇌ H+ + NADH + 1-Naphthaldehyde  (cytosol)
   Genes: NZ_AP017367_1_4647411_4644808

26. (2-naphthyl)methanol:NAD+ oxidoreductase, EC 1.1.1.1
   NAD + (2-Naphthyl)methanol ⇌ H+ + NADH + 2-Naphthaldehyde  (cytosol)
   Genes: NZ_AP017367_1_4647411_4644808

27. Trichloroethanol:NAD+ oxidoreductase, EC 1.1.1.1
   H+ + NADH + Chloral hydrate → H2O + NAD + Trichloroethanol  (cytosol)
   Genes: NZ_AP017367_1_4647411_4644808

28. alcophosphamide:NAD+ oxidoreductase, EC 1.1.1.1
   H+ + NADH + Aldophosphamide ⇌ NAD + Alcophosphamide  (cytosol)
   Genes: NZ_AP017367_1_4647411_4644808

29. 2-phenyl-1,3-propanediol monocarbamate:NAD+ oxidoreductase, EC 1.1.1.1
   NAD + 2-Phenyl-1,3-propanediol monocarbamate ⇌ H+ + NADH + 3-Carbamoyl-2-phenylpropionaldehyde  (cytosol)
   Genes: NZ_AP017367_1_4647411_4644808

30. 4-hydroxy-5-phenyltetrahydro-1,3-oxazin-2-one:NAD+ oxidoreductase, EC 1.1.1.1
   NAD + 4-Hydroxy-5-phenyltetrahydro-1,3-oxazin-2-one ⇌ H+ + NADH + 5-Phenyl-1,3-oxazinane-2,4-dione  (cytosol)
   Genes: NZ_AP017367_1_4647411_4644808

31. didemethylcitalopram:oxygen oxidoreductase(deaminating)(flavin-containing), EC 1.4.3.21, 1.4.3.4, 1.4.3.9
   H2O + O2 + Didemethylcitalopram → NH3 + H2O2 + Citalopram aldehyde  (cytosol)
   Genes: NZ_AP017367_1_2337807_2335879 or NZ_AP017367_1_3913643_3914974

32. Citalopram:oxygen oxidoreductase(deaminating)(flavin-containing), EC 1.4.3.21, 1.4.3.4, 1.4.3.9
   H2O + O2 + Citalopram → H2O2 + (CH3)2NH + Citalopram aldehyde  (cytosol)
   Genes: NZ_AP017367_1_2337807_2335879 or NZ_AP017367_1_3913643_3914974

33. Demethylcitalopram:oxygen oxidoreductase(deaminating)(flavin-containing), EC 1.4.3.21, 1.4.3.4, 1.4.3.9
   H2O + O2 + Demethylcitalopram → H2O2 + Methanamine + Citalopram aldehyde  (cytosol)
   Genes: NZ_AP017367_1_2337807_2335879 or NZ_AP017367_1_3913643_3914974

34. trans-3-Chloro-2-propene-1-ol:NAD+ oxidoreductase, EC 1.1.1.1
   NAD + trans-3-Chloro-2-propene-1-ol ⇌ H+ + NADH + 3-Chloroallyl aldehyde  (cytosol)
   Genes: NZ_AP017367_1_4647411_4644808

35. cis-3-Chloro-2-propene-1-ol:NAD+ oxidoreductase, EC 1.1.1.1
   NAD + cis-3-Chloro-2-propene-1-ol ⇌ H+ + NADH + cis-3-Chloroallyl aldehyde  (cytosol)
   Genes: NZ_AP017367_1_4647411_4644808